Cardiolipin Biosynthesis CL(18:4(6Z,9Z,12Z,15Z)/16:1(9Z)/18:1(9Z)/16:1(9Z)) (SMP0659831)

Organism: Rattus norvegicus
Category: Metabolite Pathway / Metabolic
Propagated by homology from SMP0219297

Summary
Cardiolipin (CL) is an important component of the inner mitochondrial membrane where it constitutes about 20% of the total lipid composition. It is essential for the optimal function of numerous enzymes that are involved in mitochondrial energy metabolism (Wikipedia). Cardiolipin biosynthesis occurs mainly in the mitochondria, but there also exists an alternative synthesis route for CDP-diacylglycerol that takes place in the endoplasmic reticulum. This second route may supplement this pathway. All membrane-localized enzymes are coloured dark green in the image. First, dihydroxyacetone phosphate (or glycerone phosphate) from glycolysis is used by the cytosolic enzyme glycerol-3-phosphate dehydrogenase [NAD(+)] to synthesize sn-glycerol 3-phosphate. Second, the mitochondrial outer membrane enzyme glycerol-3-phosphate acyltransferase esterifies an acyl-group to the sn-1 position of sn-glycerol 3-phosphate to form 1-acyl-sn-glycerol 3-phosphate (lysophosphatidic acid or LPA). Third, the enzyme 1-acyl-sn-glycerol-3-phosphate acyltransferase converts LPA into phosphatidic acid (PA or 1,2-diacyl-sn-glycerol 3-phosphate) by esterifying an acyl-group to the sn-2 position of the glycerol backbone. PA is then transferred to the inner mitochondrial membrane to continue cardiolipin synthesis. Fourth, magnesium-dependent phosphatidate cytidylyltransferase catalyzes the conversion of PA into CDP-diacylglycerol. Fifth, CDP-diacylglycerol--glycerol-3-phosphate 3-phosphatidyltransferase synthesizes phosphatidylglycerophosphate (PGP). Sixth, phosphatidylglycerophosphatase and protein-tyrosine phosphatase dephosphorylates PGP to form phosphatidylglycerol (PG). Last, cardiolipin synthase catalyzes the synthesis of cardiolipin by transferring a phosphatidyl group from a second CDP-diacylglycerol to PG. It requires a divalent metal cation cofactor.

References
PMID 15057822, PMID 22673903, PMID 15489334, PMID 15632090